blankName (kaist-sbml/BtaSBML2964): Beta oxidation of di-unsaturated fatty acids (n-6) (peroxisomal)
Organism: Homo sapiens
19 reactions and 11 genes.

- linoleoyl-CoA + O2 → H2O2 + trans,cis,cis-2,9,12-octadecatrienoyl-CoA in the peroxisome. MAR03301 (EC 1.3.3.6), encoded by ACOX3 or ACOX1. PMID 8973539, 10407780, 11356167.
- H2O + trans,cis,cis-2,9,12-octadecatrienoyl-CoA → (3S)-3-hydroxylinoleoyl-CoA in the peroxisome. MAR03302 (EC 4.2.1.17), encoded by HADHA and EHHADH and ECI1 and ECI2. PMID 9920399, 10407780, 7923814, 9568246.
- (3S)-3-hydroxylinoleoyl-CoA + NAD+ → 3-oxolinoleoyl-CoA + H+ + NADH in the peroxisome. MAR03304 (EC 1.1.1.35, 1.1.1.211), encoded by ACAA1 and EHHADH and HSD17B4. PMID 7846063.
- 3-oxolinoleoyl-CoA + CoA → acetyl-CoA + cis,cis-palmito-7,10-dienoyl-CoA in the peroxisome. MAR03305 (EC 2.3.1.16), encoded by ACAA1 and MYO5B. PMID 10407780, 9920399, 7923814, 9568246.
- cis,cis-palmito-7,10-dienoyl-CoA + O2 → H2O2 + trans,cis,cis-2,7,10-hexadecatrienoyl-CoA in the peroxisome. MAR03306 (EC 1.3.3.6), encoded by ACOX3 or ACOX1. PMID 8973539, 10407780, 11356167.
- H2O + trans,cis,cis-2,7,10-hexadecatrienoyl-CoA → (3S)-3-hydroxy-cis,cis-palmito-7,10-dienoyl-CoA in the peroxisome. MAR03307 (EC 4.2.1.17), encoded by HADHA and EHHADH and ECI1 and ECI2. PMID 9920399, 9568246, 7923814, 10407780, 7775433, 10407780.
- (3S)-3-hydroxy-cis,cis-palmito-7,10-dienoyl-CoA + NAD+ → 3-oxo-cis,cis-7,10-hexadecadienoyl-CoA + H+ + NADH in the peroxisome. MAR03309 (EC 1.1.1.35, 1.1.1.211), encoded by ACAA1 and EHHADH and HSD17B4. PMID 10407780, 7775433.
- 3-oxo-cis,cis-7,10-hexadecadienoyl-CoA + CoA → acetyl-CoA + cis,cis-myristo-5,8-dienoyl-CoA in the peroxisome. MAR03310 (EC 2.3.1.16), encoded by ACAA1 and MYO5B. PMID 10407780, 9568246, 7923814, 9920399, 7775433, 10407780.
- cis,cis-myristo-5,8-dienoyl-CoA + O2 → H2O2 + trans-2-cis,cis-5,8-tetradecatrienoyl-CoA in the peroxisome. MAR03311 (EC 1.3.3.6), encoded by ACOX3 or ACOX1. PMID 8973539, 10407780, 11356167.
- H2O + trans-2-cis,cis-5,8-tetradecatrienoyl-CoA → 3(S)-hydroxy-(5Z,8Z)-tetradecadienoyl-CoA in the peroxisome. MAR03312 (EC 4.2.1.17), encoded by HADHA and EHHADH and ECI1 and ECI2. PMID 9920399, 10407780, 7923814, 9568246.
- 3(S)-hydroxy-(5Z,8Z)-tetradecadienoyl-CoA + NAD+ → 3-oxo-cis,cis-5,8-tetradecadienoyl-CoA + H+ + NADH in the peroxisome. MAR03314 (EC 1.1.1.35, 1.1.1.211), encoded by ACAA1 and EHHADH and HSD17B4. PMID 11451959.
- 3-oxo-cis,cis-5,8-tetradecadienoyl-CoA + CoA → acetyl-CoA + cis,cis-3,6-dodecadienoyl-CoA in the peroxisome. MAR03315 (EC 2.3.1.16), encoded by ACAA1 and MYO5B. PMID 10407780, 9920399, 7923814, 9568246.
- cis,cis-3,6-dodecadienoyl-CoA → trans,cis-lauro-2,6-dienoyl-CoA in the peroxisome. cis,cis-3,6-Dodecadienoyl-CoA delta3-cis-delta2-trans-isomerase (EC 5.3.3.8), encoded by HADHA and EHHADH and ECI1 and ECI2. PMID 10407780.
- H2O + trans,cis-lauro-2,6-dienoyl-CoA → (3S)-3-hydroxydodec-cis-6-enoyl-CoA in the peroxisome. MAR03317 (EC 4.2.1.17), encoded by HADHA and EHHADH and ECI1 and ECI2. PMID 9920399, 10407780, 7923814, 9568246.
- (3S)-3-hydroxydodec-cis-6-enoyl-CoA + NAD+ → 3-oxolaur-6-cis-enoyl-CoA + H+ + NADH in the peroxisome. MAR03319 (EC 1.1.1.35, 1.1.1.211), encoded by ACAA1 and EHHADH and HSD17B4.
- 3-oxolaur-6-cis-enoyl-CoA + CoA → 4-cis-decenoyl-CoA + acetyl-CoA in the peroxisome. MAR03320 (EC 2.3.1.16), encoded by ACAA1 and MYO5B. PMID 7923814, 9920399, 10407780, 9568246.
- 4-cis-decenoyl-CoA → 2-trans-4-cis-decadienoyl-CoA + 2 H+ in the peroxisome. MAR03321 (EC 1.3.3.6), encoded by ACOX3 or ACOX1. PMID 8973539, 10407780, 11356167.
- 2-trans-4-cis-decadienoyl-CoA + H+ + NADH → NAD+ + trans-3-decenoyl-CoA in the peroxisome. MAR03322 (EC 1.3.1.34), encoded by DECR1 or DECR2. PMID 7775433, 11356164.
- (2E)-decenoyl-CoA ⇌ trans-3-decenoyl-CoA in the peroxisome. MAR03323 (EC 5.3.3.8), encoded by HADHA and EHHADH and ECI1 and ECI2.